Phenylalanine metabolism in Enterococcus faecalis B1586
Subsystem of AGORA2 Enterococcus faecalis B1586, a genome-scale metabolic model of Enterococcus faecalis B1586, version 2.01. It holds 11 reactions and 14 genes.

reaction | equation | compartment | EC | gene rule | PMID
DDPA: 3-deoxy-D-arabino-heptulosonate 7-phosphate synthetase | D-Erythrose 4-phosphate + H2O + Phosphoenolpyruvate → 2-Dehydro-3-deoxy-D-arabino-heptonate 7-phosphate + phosphate | cytosol | 4.1.2.15 | S99_RS17020 and unknown genes | -
DHQS: 3-dehydroquinate synthase | 2-Dehydro-3-deoxy-D-arabino-heptonate 7-phosphate → 3-Dehydroquinate + phosphate | cytosol | 4.2.3.4 | S99_RS17025 | -
DHQTi: 3-dehydroquinate dehydratase, irreversible | 3-Dehydroquinate → 3-Dehydroshikimate + H2O | cytosol | 4.2.1.10 | S99_RS17820 | -
SHK3Dr: shikimate dehydrogenase | 3-Dehydroshikimate + H+ + NADPH ⇌ NADP+ + Shikimate | cytosol | 1.1.1.25 | S99_RS17015 | -
SHKK: shikimate kinase | ATP + Shikimate → ADP + H+ + Shikimate 5-phosphate | cytosol | 2.7.1.71 | 1157345.3.2545_1.peg | -
PSCVT: 3-phosphoshikimate 1-carboxyvinyltransferase | Phosphoenolpyruvate + Shikimate 5-phosphate ⇌ 5-O-(1-Carboxyvinyl)-3-phosphoshikimate + phosphate | cytosol | 2.5.1.19 | 1157345.3.2544.peg | -
CHORS: chorismate synthase | 5-O-(1-Carboxyvinyl)-3-phosphoshikimate → chorismate + phosphate | cytosol | 4.2.3.5 | 1157345.3.2542.peg | -
CHORM: chorismate mutase | chorismate → Prephenate | cytosol | 5.4.99.5 | 1157345.3.1277_10.peg or 1157345.3.2063_10.peg or 1157345.3.731_10.peg | -
LARGNAT: L-arogenate:2-oxoglutarate aminotransferase | L-Arogenate + Oxaloacetate ⇌ L-aspartate + Prephenate | cytosol | 2.6.1.57 | 1157345.3.1192_21.peg or 1157345.3.160_21.peg or 1157345.3.1896_21.peg | -
PPNDH: prephenate dehydratase | H+ + Prephenate → CO2 + H2O + keto-phenylpyruvate | cytosol | 4.2.1.51 | 1157345.3.2546_13.peg | -
PHETA1: Phenylalanine Transaminase | 2-Oxoglutarate + L-phenylalanine ⇌ L-glutamate + keto-phenylpyruvate | cytosol | 2.6.1.1, 2.6.1.42, 2.6.1.5, 2.6.1.57, 2.6.1.58, 2.6.1.9 | 1157345.3.1192_21.peg or 1157345.3.160_21.peg or 1157345.3.1896_21.peg | -